One subsystem of AGORA2 Escherichia coli 96 0932, a genome-scale metabolic model of Escherichia coli 96 0932, version 2.01: 18 reactions and 11 genes.

- L-alanyl-L-aspartate + Water <-> L-alanine + L-aspartate in the cytosol. Hydrolysis of L-alanyl-L-aspartate (EC 3.4.11.23), encoded by (EC960932_RS22620 or WP_001018194.1) or EC960932_RS24015 or EC960932_RS09470 or EC960932_RS10920 or EC960932_RS22130 or (EC960932_RS27955 or EC960932_RS27960) or (EC960932_RS08830 or WP_000133587.1) or (EC960932_RS27960 or EC960932_RS23785 or EC960932_RS27955). MetaNetX MNXR63966.
- L-alanyl-L-glutamine + Water <-> L-alanine + L-glutamine in the cytosol. Hydrolysis of L-alanyl-L-glutamine (EC 3.4.11.23), encoded by (EC960932_RS22620 or WP_001018194.1) or EC960932_RS24015 or EC960932_RS09470 or EC960932_RS10920 or EC960932_RS22130 or (EC960932_RS27955 or EC960932_RS27960) or (WP_000133587.1 or EC960932_RS08830) or (EC960932_RS27960 or EC960932_RS23785 or EC960932_RS27955). MetaNetX MNXR63967.
- L-alanyl-L-glutamate + Water <-> L-alanine + L-glutamate in the cytosol. Hydrolysis of L-alanyl-L-glutamate (EC 3.4.11.23), encoded by (WP_001018194.1 or EC960932_RS22620) or EC960932_RS24015 or EC960932_RS09470 or EC960932_RS10920 or EC960932_RS22130 or (EC960932_RS27955 or EC960932_RS27960) or (WP_000133587.1 or EC960932_RS08830) or (EC960932_RS27955 or EC960932_RS23785 or EC960932_RS27960). MetaNetX MNXR46338.
- L-alanylglycine + Water <-> L-alanine + Glycine in the cytosol. Hydrolysis of L-alanylglycine (EC 3.4.11.23), encoded by (EC960932_RS22620 or WP_001018194.1) or EC960932_RS24015 or EC960932_RS09470 or EC960932_RS10920 or EC960932_RS22130 or (EC960932_RS27960 or EC960932_RS27955) or (EC960932_RS08830 or WP_000133587.1) or (EC960932_RS27955 or EC960932_RS23785 or EC960932_RS27960). MetaNetX MNXR63968.
- L-alanyl-L-histidine + Water <-> L-alanine + L-histidine in the cytosol. Hydrolysis of L-alanyl-L-histidine (EC 3.4.11.23), encoded by (WP_001018194.1 or EC960932_RS22620) or EC960932_RS24015 or EC960932_RS09470 or EC960932_RS10920 or EC960932_RS22130 or (EC960932_RS27960 or EC960932_RS27955) or (EC960932_RS08830 or WP_000133587.1) or (EC960932_RS23785 or EC960932_RS27955 or EC960932_RS27960). MetaNetX MNXR63969.
- L-alanyl-L-leucine + Water <-> L-alanine + L-leucine in the cytosol. Hydrolysis of L-alanyl-L-leucine (EC 3.4.11.23), encoded by (WP_001018194.1 or EC960932_RS22620) or EC960932_RS24015 or EC960932_RS09470 or EC960932_RS10920 or EC960932_RS22130 or (EC960932_RS27960 or EC960932_RS27955) or (EC960932_RS08830 or WP_000133587.1) or (EC960932_RS27955 or EC960932_RS23785 or EC960932_RS27960). MetaNetX MNXR14387.
- L-alanyl-L-threonine + Water <-> L-alanine + L-threonine in the cytosol. Hydrolysis of L-alanyl-L-threonine (EC 3.4.11.23), encoded by (EC960932_RS22620 or WP_001018194.1) or EC960932_RS24015 or EC960932_RS09470 or EC960932_RS10920 or EC960932_RS22130 or (EC960932_RS27960 or EC960932_RS27955) or (WP_000133587.1 or EC960932_RS08830) or (EC960932_RS27960 or EC960932_RS23785 or EC960932_RS27955). MetaNetX MNXR80879.
- Water + L-methionyl-L-alanine <-> L-alanine + L-methionine in the cytosol. Hydrolysis of L-methionyl-L-alanine (EC 3.4.11.23), encoded by (WP_001018194.1 or EC960932_RS22620) or EC960932_RS24015 or EC960932_RS09470 or EC960932_RS10920 or EC960932_RS22130 or (EC960932_RS27955 or EC960932_RS27960) or (WP_000133587.1 or EC960932_RS08830) or (EC960932_RS23785 or EC960932_RS27955 or EC960932_RS27960). MetaNetX MNXR80876.
- Glycyl-L-methionine + Water <-> Glycine + L-methionine in the cytosol. Hydrolysis of Glycyl-L-methionine (EC 3.4.11.23), encoded by (WP_001018194.1 or EC960932_RS22620) or EC960932_RS24015 or EC960932_RS09470 or EC960932_RS10920 or EC960932_RS22130 or (EC960932_RS27955 or EC960932_RS27960) or (WP_000133587.1 or EC960932_RS08830) or (EC960932_RS27960 or EC960932_RS23785 or EC960932_RS27955). MetaNetX MNXR63965.
- Glycyl-L-asparagine + Water <-> L-asparagine + Glycine in the cytosol. Hydrolysis of Glycyl-L-asparagine (EC 3.4.11.23), encoded by (WP_001018194.1 or EC960932_RS22620) or EC960932_RS24015 or EC960932_RS09470 or EC960932_RS10920 or EC960932_RS22130 or (EC960932_RS27960 or EC960932_RS27955) or (EC960932_RS08830 or WP_000133587.1) or (EC960932_RS23785 or EC960932_RS27955 or EC960932_RS27960). MetaNetX MNXR63971.
- Glycyl-L-aspartate + Water <-> L-aspartate + Glycine in the cytosol. Hydrolysis of Glycyl-L-aspartate (EC 3.4.11.23), encoded by (WP_001018194.1 or EC960932_RS22620) or EC960932_RS24015 or EC960932_RS09470 or EC960932_RS10920 or EC960932_RS22130 or (EC960932_RS27955 or EC960932_RS27960) or (WP_000133587.1 or EC960932_RS08830) or (EC960932_RS23785 or EC960932_RS27955 or EC960932_RS27960). MetaNetX MNXR63975.
- Glycyl-L-glutamine + Water <-> L-glutamine + Glycine in the cytosol. Hydrolysis of Glycyl-L-glutamine (EC 3.4.11.23), encoded by (WP_001018194.1 or EC960932_RS22620) or EC960932_RS24015 or EC960932_RS09470 or EC960932_RS10920 or EC960932_RS22130 or (EC960932_RS27960 or EC960932_RS27955) or (EC960932_RS08830 or WP_000133587.1) or (EC960932_RS27960 or EC960932_RS23785 or EC960932_RS27955). MetaNetX MNXR63972.
- Glycyl-L-glutamate + Water <-> L-glutamate + Glycine in the cytosol. Hydrolysis of Glycyl-L-glutamate (EC 3.4.11.23), encoded by (WP_001018194.1 or EC960932_RS22620) or EC960932_RS24015 or EC960932_RS09470 or EC960932_RS10920 or EC960932_RS22130 or (EC960932_RS27960 or EC960932_RS27955) or (WP_000133587.1 or EC960932_RS08830) or (EC960932_RS27960 or EC960932_RS27955 or EC960932_RS23785). MetaNetX MNXR63973.
- Glycylleucine + Water <-> Glycine + L-leucine in the cytosol. Hydrolysis of Glycylleucine (EC 3.4.11.2), encoded by (WP_001018194.1 or EC960932_RS22620) or EC960932_RS24015 or EC960932_RS09470 or EC960932_RS10920 or EC960932_RS22130 or (EC960932_RS27960 or EC960932_RS27955) or (WP_000133587.1 or EC960932_RS08830) or (EC960932_RS27960 or EC960932_RS23785 or EC960932_RS27955). MetaNetX MNXR100349.
- Glycylphenylalanine + Water <-> Glycine + L-phenylalanine in the cytosol. Hydrolysis of Glycylphenylalanine (EC 3.4.11.2), encoded by (WP_001018194.1 or EC960932_RS22620) or EC960932_RS24015 or EC960932_RS09470 or EC960932_RS10920 or EC960932_RS22130 or (EC960932_RS27955 or EC960932_RS27960) or (EC960932_RS08830 or WP_000133587.1) or (EC960932_RS27960 or EC960932_RS27955 or EC960932_RS23785). MetaNetX MNXR100357.
- Glycylproline + Water <-> Glycine + L-proline in the cytosol. Hydrolysis of Prolylglycine (EC 3.4.13.18), encoded by (EC960932_RS22620 or WP_001018194.1) or EC960932_RS24015 or EC960932_RS09470 or EC960932_RS10920 or EC960932_RS22130 or (EC960932_RS27955 or EC960932_RS27960) or (WP_000133587.1 or EC960932_RS08830) or (EC960932_RS27960 or EC960932_RS27955 or EC960932_RS23785). MetaNetX MNXR100360.
- Glycyl-L-tyrosine + Water <-> Glycine + L-tyrosine in the cytosol. Hydrolysis of Glycyl-L-tyrosine (EC 3.4.11.23), encoded by (WP_001018194.1 or EC960932_RS22620) or EC960932_RS24015 or EC960932_RS09470 or EC960932_RS10920 or EC960932_RS22130 or (EC960932_RS27960 or EC960932_RS27955) or (EC960932_RS08830 or WP_000133587.1) or (EC960932_RS27960 or EC960932_RS23785 or EC960932_RS27955). MetaNetX MNXR29607.
- Gly-Cys + Water -> L-cysteine + Glycine in the cytosol. Gly-Cys aminopeptidase, encoded by (EC960932_RS22620 or WP_001018194.1) or EC960932_RS24015 or EC960932_RS09470 or EC960932_RS10920 or EC960932_RS22130 or (EC960932_RS27955 or EC960932_RS27960) or (EC960932_RS08830 or WP_000133587.1) or (EC960932_RS27955 or EC960932_RS23785 or EC960932_RS27960). MetaNetX MNXR29604.

Genes: EC960932_RS22620, WP_001018194.1, EC960932_RS24015, EC960932_RS09470, EC960932_RS10920, EC960932_RS22130, EC960932_RS27955, EC960932_RS27960, EC960932_RS08830, WP_000133587.1, EC960932_RS23785

Subsystem: Peptide metabolism